Organism: Mus musculus
Category: Metabolite Pathway / Metabolic

Summary
A triglyceride (TG, triacylglycerol, TAG, or triacylglyceride) is an ester derived from glycerol and three fatty acids. Triglycerides are the main constituents of body fat in humans and other animals, as well as vegetable fat. They are also present in the blood to enable the bidirectional transference of adipose fat and blood glucose from the liver, and are a major component of human skin oils (Wikipedia). De novo biosynthesis of triglycerides is also known as the phosphatidic acid pathway, and it is mainly associated with the liver and adipose tissue. All membrane-localized enzymes are coloured dark green in the image. First, dihydroxyacetone phosphate (or glycerone phosphate) from glycolysis is used by the cytosolic enzyme glycerol-3-phosphate dehydrogenase [NAD(+)] to synthesize sn-glycerol 3-phosphate. Second, the mitochondrial outer membrane enzyme glycerol-3-phosphate acyltransferase esterifies an acyl-group to the sn-1 position of sn-glycerol 3-phosphate to form 1-acyl-sn-glycerol 3-phosphate (lysophosphatidic acid or LPA). The next three steps are localized to the endoplasmic reticulum membrane. The enzyme 1-acyl-sn-glycerol-3-phosphate acyltransferase converts LPA into phosphatidic acid (1,2-diacyl-sn-glycerol 3-phosphate) by esterifying an acyl-group to the sn-2 position of the glycerol backbone. Next, magnesium-dependent phosphatidate phosphatase catalyzes the conversion of phosphatidic acid into diacylglycerol. Last, the enzyme diacylglycerol O-acyltransferase synthesizes triacylglycerol from diacylglycerol and a fatty acyl-CoA.

Proteins
Diacylglycerol O-acyltransferase 1 (Dgat1, Q9Z2A7); Glycerol-3-phosphate acyltransferase 1, mitochondrial (Gpam, Q61586); Phosphatidate phosphatase LPIN1 (Lpin1, Q91ZP3); 1-acyl-sn-glycerol-3-phosphate acyltransferase beta (Agpat2, Q8K3K7); Glycerol-3-phosphate dehydrogenase [NAD(+)], cytoplasmic (Gpd1, P13707)

Metabolites
Coenzyme A; DG(20:2(11Z,14Z)/22:6(4Z,7Z,10Z,13Z,16Z,19Z)/0:0); Dihydroxyacetone phosphate; Docosahexaenoyl-CoA; Eicosadienoyl-CoA; Glycerol 3-phosphate; Hydrogen Ion; LPA(20:2(11Z,14Z)/0:0); NAD; NADH; PA(20:2(11Z,14Z)/22:6(4Z,7Z,10Z,13Z,16Z,19Z)); Phosphate; TG(20:2(11Z,14Z)/22:6(4Z,7Z,10Z,13Z,16Z,19Z)/24:0); Tetracosanoyl-CoA; Water

Reactions
1. NADH + Dihydroxyacetone phosphate + Hydrogen Ion => NAD + Glycerol 3-phosphate; catalysed by Glycerol-3-phosphate dehydrogenase [NAD(+)], cytoplasmic (Gpd1)
2. Eicosadienoyl-CoA + Glycerol 3-phosphate => Coenzyme A + LPA(20:2(11Z,14Z)/0:0); catalysed by Glycerol-3-phosphate acyltransferase 1, mitochondrial (Gpam)
3. Transport: LPA(20:2(11Z,14Z)/0:0) [Mitochondrial Outer Membrane] => LPA(20:2(11Z,14Z)/0:0) [Endoplasmic Reticulum Membrane]
4. Docosahexaenoyl-CoA + LPA(20:2(11Z,14Z)/0:0) => Coenzyme A + PA(20:2(11Z,14Z)/22:6(4Z,7Z,10Z,13Z,16Z,19Z)); catalysed by 1-acyl-sn-glycerol-3-phosphate acyltransferase beta (Agpat2)
5. Water + PA(20:2(11Z,14Z)/22:6(4Z,7Z,10Z,13Z,16Z,19Z)) => DG(20:2(11Z,14Z)/22:6(4Z,7Z,10Z,13Z,16Z,19Z)/0:0) + Phosphate; catalysed by Phosphatidate phosphatase LPIN1 (Lpin1)
6. Tetracosanoyl-CoA + DG(20:2(11Z,14Z)/22:6(4Z,7Z,10Z,13Z,16Z,19Z)/0:0) => Coenzyme A + TG(20:2(11Z,14Z)/22:6(4Z,7Z,10Z,13Z,16Z,19Z)/24:0); catalysed by Diacylglycerol O-acyltransferase 1 (Dgat1)

Linked pathways
Glycolysis via Dihydroxyacetone phosphate

References
PMID 8944226, PMID 3027100, PMID 3755721, PMID 3015943, PMID 11792863, PMID 11138012, PMID 16141072

Pathway: De Novo Triacylglycerol Biosynthesis TG(20:2(11Z,14Z)/22:6(4Z,7Z,10Z,13Z,16Z,19Z)/24:0) (SMP0067839, PW068849)